Context-specific HBEC model from Recon3D via FASTCORE (MSBIDynamics/HMPV-Host-VBOF): Purine synthesis
Organism: Homo sapiens
11 reactions and 9 genes.

1. Glutamine Phosphoribosyldiphosphate Amidotransferase (GLUPRT), EC 2.4.2.14
   Water + L-Glutamine + 5-Phospho-Alpha-D-Ribose 1-Diphosphate -> L-Glutamate + Diphosphate + 5-Phospho-Beta-D-Ribosylamine  (cytoplasm)
   Genes: PPAT
   Evidence: PMID 8106516, 8380692, 9108165

2. Phosphoribosylglycinamide Synthase (PRAGSr), EC 6.3.4.13
   Adenosine Triphosphate + Glycine + 5-Phospho-Beta-D-Ribosylamine <-> Proton + Adenosine Diphosphate + Orthophosphate + N1-(5-Phospho-D-Ribosyl)Glycinamide  (cytoplasm)
   Genes: GART or GART

3. Phosphoribosylglycinamide Formyltransferase (GARFT), EC 2.1.2.2
   10-Formyltetrahydrofolate + N1-(5-Phospho-D-Ribosyl)Glycinamide <-> Proton + 5,6,7,8-Tetrahydrofolate + N2-Formyl-N1-(5-Phospho-D-Ribosyl)Glycinamide  (cytoplasm)
   Genes: GART or GART
   Evidence: PMID 12450384, 2183217, 9328467, 9473452

4. Phosphoribosylformylglycinamidine Synthase (PRFGS), EC 6.3.5.3
   Water + Adenosine Triphosphate + L-Glutamine + N2-Formyl-N1-(5-Phospho-D-Ribosyl)Glycinamide -> Proton + Adenosine Diphosphate + Orthophosphate + L-Glutamate + 2-(Formamido)-N1-(5-Phospho-D-Ribosyl)Acetamidine  (cytoplasm)
   Genes: PFAS

5. 2- (Formamido)-N1- (5-Phosphoribosyl)Acetamidine Cyclo-Ligase (ADP-Forming) (r0666), EC 6.3.3.1
   Adenosine Triphosphate + 2-(Formamido)-N1-(5-Phospho-D-Ribosyl)Acetamidine <-> 2 Proton + Adenosine Diphosphate + Orthophosphate + 5-Amino-1-(5-Phospho-D-Ribosyl)Imidazole  (cytoplasm)
   Genes: GART
   Evidence: PMID 4084560

6. Phosphoribosylaminoimidazole Carboxylase (AIRCr), EC 4.1.1.21
   Carbon Dioxide + 5-Amino-1-(5-Phospho-D-Ribosyl)Imidazole <-> Proton + 5-Amino-1-(5-Phospho-D-Ribosyl)Imidazole-4-Carboxylate  (cytoplasm)
   Genes: PAICS

7. Phosphoribosylaminoimidazolesuccinocarboxamide Synthase (PRASCS), EC 1.3.99.3
   Adenosine Triphosphate + L-Aspartate + 5-Amino-1-(5-Phospho-D-Ribosyl)Imidazole-4-Carboxylate <-> Proton + Adenosine Diphosphate + Orthophosphate + (S)-2-[5-Amino-1-(5-Phospho-D-Ribosyl)Imidazole-4-Carboxamido]Succinate  (cytoplasm)
   Genes: PAICS

8. Adenylosuccinate Lyase (ADSL2), EC 4.3.2.2
   (S)-2-[5-Amino-1-(5-Phospho-D-Ribosyl)Imidazole-4-Carboxamido]Succinate -> Fumarate + 5-Amino-1-(5-Phospho-D-Ribosyl)Imidazole-4-Carboxamide  (cytoplasm)
   Genes: ADSL or ADSL
   Evidence: PMID 1302001, 2004782

9. Phosphoribosylaminoimidazolecarboxamide Formyltransferase (AICART), EC 2.1.2.3
   10-Formyltetrahydrofolate + 5-Amino-1-(5-Phospho-D-Ribosyl)Imidazole-4-Carboxamide <-> 5,6,7,8-Tetrahydrofolate + 5-Formamido-1-(5-Phospho-D-Ribosyl)Imidazole-4-Carboxamide  (cytoplasm)
   Genes: ATIC
   Evidence: PMID 11948179, 14966129, 9378707

10. IMP Cyclohydrolase (IMPC), EC 3.5.4.10
   Water + Inosine-5'-Monophosphate <-> 5-Formamido-1-(5-Phospho-D-Ribosyl)Imidazole-4-Carboxamide  (cytoplasm)
   Genes: ATIC
   Evidence: PMID 11948179, 14966129, 9378707

11. Uridine Kinase (HMR_5301), EC 2.7.1.48
   Guanosine-5'-Triphosphate + Uridine -> Proton + Guanosine-5'-Diphosphate + Uridine-5'-Monophosphate  (cytoplasm)
   Genes: UCK1 or UCK2 or UCKL1